One subsystem of AGORA2 Escherichia coli KTE211, a genome-scale metabolic model of Escherichia coli KTE211, version 2.01: 23 reactions and 45 genes.

1. aspartate kinase, irreversible
   L-aspartate + ATP -> 4-Phospho-L-aspartate + ADP  (cytosol)
   Genes: 1181757.3.23.peg or 1181757.3.4785.peg or 1181757.3.509.peg

2. aspartate-semialdehyde dehydrogenase, EC 1.2.1.11
   L-Aspartate 4-semialdehyde + NADP+ + phosphate <-> 4-Phospho-L-aspartate + H+ + NADPH  (cytosol)
   Genes: 1181757.3.2961_2.peg or 1181757.3.4160_2.peg

3. Choline sulfate sulfohydrolase, EC 3.1.6.6
   Choline sulfate + H2O -> Choline + H+ + sulfate  (cytosol)
   Genes: A15W_RS01800

4. choline dehydrogenase, EC 1.1.1.-, 1.1.1.1
   Choline + NAD+ -> betaine aldehyde + H+ + NADH  (cytosol)
   Genes: (A15W_RS18415 or WP_001159126.1) or (WP_000061766.1 or A15W_RS21415 or WP_000234742.1 or A15W_RS16780 or WP_000646085.1 or WP_001058819.1 or WP_000645210.1 or A15W_RS13805 or A15W_RS18350 or A15W_RS02565 or A15W_RS12990)

5. betaine-aldehyde dehydrogenase, EC 1.2.1.8
   betaine aldehyde + H2O + NAD+ -> glycine betaine + 2 H+ + NADH  (cytosol)
   Genes: A15W_RS18410

6. betaine-aldehyde dehydrogenase, EC 1.2.1.8
   betaine aldehyde + H2O + NADP+ -> glycine betaine + 2 H+ + NADPH  (cytosol)
   Genes: A15W_RS18410

7. homoserine dehydrogenase (NADH), EC 1.1.1.3
   L-homoserine + NAD+ <-> L-Aspartate 4-semialdehyde + H+ + NADH  (cytosol)
   Genes: 1181757.3.4785_1.peg or 1181757.3.509_1.peg

8. homoserine dehydrogenase (NADPH), EC 1.1.1.3
   L-homoserine + NADP+ <-> L-Aspartate 4-semialdehyde + H+ + NADPH  (cytosol)
   Genes: 1181757.3.4785.peg or 1181757.3.509.peg

9. homoserine kinase, EC 2.7.1.39
   ATP + L-homoserine -> ADP + H+ + O-phosphonato-L-homoserine(2-)  (cytosol)
   Genes: 1181757.3.510_6.peg

10. Threonine Synthase, EC 4.2.3.1
   H2O + O-phosphonato-L-homoserine(2-) -> phosphate + L-threonine  (cytosol)
   Genes: 1181757.3.511.peg

11. Threonine aldolase
   L-threonine -> Acetaldehyde + Glycine  (cytosol)
   Genes: 1181757.3.1497.peg

12. glycine-cleavage complex, EC 1.4.4.2
   Glycine + H+ + Lipoylprotein -> S-Aminomethyldihydrolipoylprotein + CO2  (cytosol)
   Genes: A15W_RS06490 or WP_001266906.1

13. glycine cleavage complex, EC 2.1.2.10
   S-Aminomethyldihydrolipoylprotein + 5,6,7,8-Tetrahydrofolate -> Dihydrolipolprotein + 5,10-Methylenetetrahydrofolate + Ammonium  (cytosol)
   Genes: (A15W_RS06480 and A15W_RS06485) or (A15W_RS08335 or WP_001028626.1)

14. glycine-cleavage complex, EC 1.8.1.4
   Dihydrolipolprotein + NAD+ -> H+ + Lipoylprotein + NADH  (cytosol)
   Genes: A15W_RS19955 or (A15W_RS06490 and A15W_RS06485) or (unknown gene and A15W_RS06485 and unknown gene)

15. Glycine Hydroxymethyltransferase, Reversible, EC 2.1.2.1
   L-serine + 5,6,7,8-Tetrahydrofolate <-> Glycine + H2O + 5,10-Methylenetetrahydrofolate  (cytosol)
   Genes: 1181757.3.3150.peg

16. glycine C-acetyltransferase, EC 2.3.1.29
   Acetyl-CoA + Glycine <-> L-2-amino-3-oxobutanoic acid + CoA  (cytosol)
   Genes: 1181757.3.3698_5.peg or 1181757.3.4371_4.peg

17. L-threonine dehydrogenase, EC 1.1.1.103
   NAD+ + L-threonine -> L-2-amino-3-oxobutanoic acid + H+ + NADH  (cytosol)
   Genes: 1181757.3.4370.peg

18. L-Threonine Deaminase, EC 4.3.1.19
   L-threonine -> 2-Oxobutanoate + Ammonium  (cytosol)
   Genes: 1181757.3.3851_2.peg or 1181757.3.4589_3.peg

19. O-carbamoyl-L-serine ammonia-lyase (decarboxylating; pyruvate-forming)
   H2O + H+ + O-Carbamoyl-L-serine <-> CO2 + 2 Ammonium + Pyruvate  (cytosol)
   Genes: WP_000626404.1

20. 3-Phospho-D-glycerateNAD+ 2-oxidoreductase, EC 1.1.1.95
   3-Phospho-D-glycerate + NAD+ <-> 3-phosphonatooxypyruvate(3-) + H+ + NADH  (cytosol)
   Genes: 1181757.3.1641.peg or 1181757.3.3412.peg

21. Phosphoserine Transaminase, EC 2.6.1.52
   3-phosphonatooxypyruvate(3-) + L-glutamate -> 2-Oxoglutarate + O-Phospho-L-serine  (cytosol)
   Genes: 1181757.3.1533_2.peg

22. Phosphoserine Phosphatase (L-Serine), EC 3.1.3.3
   H2O + O-Phospho-L-serine -> phosphate + L-serine  (cytosol)
   Genes: 1181757.3.490_4.peg

23. d_Serine deaminase, EC 4.3.1.18
   D-serine -> Ammonium + Pyruvate  (cytosol)
   Genes: WP_000426446.1 or A15W_RS08890

Genes: 1181757.3.2961_2.peg, 1181757.3.4160_2.peg, 1181757.3.23.peg, 1181757.3.4785.peg, 1181757.3.509.peg, A15W_RS18410, A15W_RS18415, WP_001159126.1, WP_000061766.1, A15W_RS21415, WP_000234742.1, A15W_RS16780, WP_000646085.1, WP_001058819.1, WP_000645210.1, A15W_RS13805, A15W_RS18350, A15W_RS02565, A15W_RS12990, A15W_RS01800, A15W_RS06490, WP_001266906.1, A15W_RS06480, A15W_RS06485, A15W_RS08335, WP_001028626.1, A15W_RS19955, 1181757.3.3150.peg, 1181757.3.3698_5.peg, 1181757.3.4371_4.peg, 1181757.3.4785_1.peg, 1181757.3.509_1.peg, 1181757.3.510_6.peg, WP_000626404.1, 1181757.3.1641.peg, 1181757.3.3412.peg, 1181757.3.1533_2.peg, 1181757.3.490_4.peg, WP_000426446.1, A15W_RS08890, 1181757.3.1497.peg, 1181757.3.4370.peg, 1181757.3.3851_2.peg, 1181757.3.4589_3.peg, 1181757.3.511.peg

Subsystem: Glycine, serine, alanine, and threonine metabolism